Metabolic pathways - Taylorella equigenitalis ATCC 35865 (part 5 of 5)
KEGG pathway tea01100
Organism: Taylorella equigenitalis ATCC 35865 (Prokaryotes > Bacteria > Betaproteobacteria > Taylorella)
The steps and any description are KEGG's general ones. This genome's genes are matched to them by orthology.

[Further reactions]
- dADP <=> dAMP. ATP + dAMP <=> ADP + dADP (R01547, EC 2.7.4.3). Catalysed by adenylate kinase: adk.
- dAMP <=> Deoxyadenosine. dAMP + H2O <=> Deoxyadenosine + Orthophosphate (R02088, EC 3.1.3.5). Catalysed by 5'/3'-nucleotidase: surE.
- 1-(5'-Phosphoribosyl)-5-amino-4-imidazolecarboxamide <=> 5-Amino-4-imidazolecarboxyamide. 1-(5'-Phosphoribosyl)-5-amino-4-imidazolecarboxamide + Diphosphate <=> 5-Amino-4-imidazolecarboxyamide + 5-Phospho-alpha-D-ribose 1-diphosphate (R04378, EC 2.4.2.7). Catalysed by adenine phosphoribosyltransferase: apt.
- Dimethylallyl diphosphate <=> tRNA containing 6-isopentenyladenosine. Dimethylallyl diphosphate + tRNA adenine <=> Diphosphate + tRNA containing 6-isopentenyladenosine (R01122, EC 2.5.1.75). Catalysed by tRNA dimethylallyltransferase: miaA (KUI_1254).
- D-Fructose 1-phosphate <=> Glycerone phosphate. D-Fructose 1-phosphate <=> Glycerone phosphate + D-Glyceraldehyde (R02568, EC 4.1.2.13). Catalysed by fructose-bisphosphate aldolase, class II: fba.
- D-Mannose <=> D-Mannose 6-phosphate. Protein N(pi)-phospho-L-histidine + D-Mannose <=> Protein histidine + D-Mannose 6-phosphate (R02630, EC 2.7.1.191). Catalysed by mannose PTS system EIIA component: KUI_1095.
- CTP <=> CMP. CTP + H2O <=> CMP + Diphosphate (R00515, EC 3.6.1.-). Catalysed by nucleoside triphosphate pyrophosphatase: KUI_0529.
- CMP <=> Cytidine. CMP + H2O <=> Cytidine + Orthophosphate (R00511, EC 3.1.3.5). Catalysed by 5'/3'-nucleotidase: surE.
- CDP <=> CMP. ATP + CMP <=> ADP + CDP (R00512, EC 2.7.4.25). Catalysed by CMP/dCMP kinase: cmk (KUI_0561).
- dCTP <=> dUTP. dCTP + H2O <=> dUTP + Ammonia (R02325, EC 3.5.4.13). Catalysed by dCTP deaminase: dcd (KUI_0336).
- dUDP <=> dUMP. ATP + dUMP <=> ADP + dUDP (R02098, EC 2.7.4.9). Catalysed by dTMP kinase: tmk.
- D-Lysine <=> 6-Amino-2-oxohexanoate. D-Lysine + 2-Oxo acid <=> 6-Amino-2-oxohexanoate + D-Amino acid (R02851, EC 2.6.1.21). Catalysed by D-alanine transaminase: KUI_0058.
- L-Serine <=> D-Serine (R00589, EC 5.1.1.10). Catalysed by amino-acid racemase: KUI_0958.
- L-Serine <=> 5,10-Methylenetetrahydromethanopterin. L-Serine + 5,6,7,8-Tetrahydromethanopterin <=> 5,10-Methylenetetrahydromethanopterin + Glycine + H2O (R09099, EC 2.1.2.1). Catalysed by glycine hydroxymethyltransferase: glyA.
- N-Acetyl-D-glucosamine <=> N-Acetyl-alpha-D-glucosamine 1-phosphate. N-Acetyl-D-glucosamine + ATP <=> N-Acetyl-alpha-D-glucosamine 1-phosphate + ADP (R08968, EC 2.7.1.162, 2.7.1.-). Catalysed by N-acetylmuramate 1-kinase: KUI_1318.
- Chitobiose <=> N-Acetyl-D-glucosamine. Chitobiose + H2O <=> 2 N-Acetyl-D-glucosamine (R00022, EC 3.2.1.52). Catalysed by beta-N-acetylhexosaminidase: KUI_0891.
- Uroporphyrinogen I <=> Coproporphyrinogen I. Uroporphyrinogen I <=> Coproporphyrinogen I + 4 CO2 (R04972, EC 4.1.1.37). Catalysed by uroporphyrinogen decarboxylase: uroD.
- Hydroxyproline <=> L-1-Pyrroline-3-hydroxy-5-carboxylate. Hydroxyproline + NAD+ <=> L-1-Pyrroline-3-hydroxy-5-carboxylate + NADH + H+ (R03291, EC 1.5.1.2). Catalysed by pyrroline-5-carboxylate reductase: proC.
- Hydroxyproline <=> L-1-Pyrroline-3-hydroxy-5-carboxylate. Hydroxyproline + NADP+ <=> L-1-Pyrroline-3-hydroxy-5-carboxylate + NADPH + H+ (R03293, EC 1.5.1.2). Catalysed by pyrroline-5-carboxylate reductase: proC.
- alpha-D-Ribose 1-phosphate <=> D-Ribose 5-phosphate (R01057, EC 5.4.2.2). Catalysed by phosphomannomutase / phosphoglucomutase: KUI_0345.
- UMP <=> UTP. UTP + H2O <=> UMP + Diphosphate (R00662, EC 3.6.1.-). Catalysed by nucleoside triphosphate pyrophosphatase: KUI_0529.
- UMP <=> Uridine. UMP + H2O <=> Uridine + Orthophosphate (R00963, EC 3.1.3.5). Catalysed by 5'/3'-nucleotidase: surE.
- UMP <=> Uracil. UMP + Diphosphate <=> Uracil + 5-Phospho-alpha-D-ribose 1-diphosphate (R00966, EC 2.4.2.9). Catalysed by uracil phosphoribosyltransferase: upp (KUI_1351).
- Thiamin diphosphate <=> Thiamin monophosphate. Thiamin diphosphate + H2O <=> Thiamin monophosphate + Orthophosphate (R00615, EC 3.6.1.-). Catalysed by ribosome biogenesis GTPase / thiamine phosphate phosphatase: KUI_0894.
- Thiamin diphosphate <=> Thiamin triphosphate. Thiamin diphosphate + ADP <=> Thiamin triphosphate + AMP (R11319, EC 2.7.4.3). Catalysed by adenylate kinase: adk.
- Inositol 1-phosphate <=> myo-Inositol. Inositol 1-phosphate + H2O <=> myo-Inositol + Orthophosphate (R01185, EC 3.1.3.25). Catalysed by myo-inositol-1(or 4)-monophosphatase: ssyA.
- 2-Polyprenyl-6-methoxy-1,4-benzoquinone <=> 2-Polyprenyl-3-methyl-6-methoxy-1,4-benzoquinone. 2-Polyprenyl-6-methoxy-1,4-benzoquinone + S-Adenosyl-L-methionine <=> 2-Polyprenyl-3-methyl-6-methoxy-1,4-benzoquinone + S-Adenosyl-L-homocysteine (R08774). Catalysed by demethylmenaquinone methyltransferase / 2-methoxy-6-polyprenyl-1,4-benzoquinol methylase: ubiE.
- meso-2,6-Diaminoheptanedioate <=> UDP-N-acetylmuramoyl-L-alanyl-gamma-D-glutamyl-meso-2,6-diaminopimelate. ATP + UDP-N-acetylmuramoyl-L-alanyl-D-glutamate + meso-2,6-Diaminoheptanedioate <=> ADP + Orthophosphate + UDP-N-acetylmuramoyl-L-alanyl-gamma-D-glutamyl-meso-2,6-diaminopimelate (R02788, EC 6.3.2.13). Catalysed by MurE/MurF fusion protein: murE (KUI_1304).
- UDP-N-acetylmuramoyl-L-alanyl-gamma-D-glutamyl-meso-2,6-diaminopimelate <=> UDP-N-acetylmuramoyl-L-alanyl-D-glutamyl-6-carboxy-L-lysyl-D-alanyl-D-alanine. ATP + UDP-N-acetylmuramoyl-L-alanyl-gamma-D-glutamyl-meso-2,6-diaminopimelate + D-Alanyl-D-alanine <=> ADP + Orthophosphate + UDP-N-acetylmuramoyl-L-alanyl-D-glutamyl-6-carboxy-L-lysyl-D-alanyl-D-alanine (R04617, EC 6.3.2.10). Catalysed by MurE/MurF fusion protein: murE.
- UDP-N-acetylmuramoyl-L-alanyl-D-glutamyl-6-carboxy-L-lysyl-D-alanyl-D-alanine <=> Undecaprenyl-diphospho-N-acetylmuramoyl-L-alanyl-D-glutamyl-meso-2,6-diaminopimeloyl-D-alanyl-D-alanine. UDP-N-acetylmuramoyl-L-alanyl-D-glutamyl-6-carboxy-L-lysyl-D-alanyl-D-alanine + di-trans,poly-cis-Undecaprenyl phosphate <=> UMP + Undecaprenyl-diphospho-N-acetylmuramoyl-L-alanyl-D-glutamyl-meso-2,6-diaminopimeloyl-D-alanyl-D-alanine (R05630, EC 2.7.8.13). Catalysed by phospho-N-acetylmuramoyl-pentapeptide-transferase: murX (KUI_1303).
- Undecaprenyl-diphospho-N-acetylmuramoyl-L-alanyl-D-glutamyl-meso-2,6-diaminopimeloyl-D-alanyl-D-alanine <=> Undecaprenyl-diphospho-N-acetylmuramoyl-(N-acetylglucosamine)-L-alanyl-D-glutamyl-meso-2,6-diaminopimeloyl-D-alanyl-D-alanine. Undecaprenyl-diphospho-N-acetylmuramoyl-L-alanyl-D-glutamyl-meso-2,6-diaminopimeloyl-D-alanyl-D-alanine + UDP-N-acetyl-alpha-D-glucosamine <=> Undecaprenyl-diphospho-N-acetylmuramoyl-(N-acetylglucosamine)-L-alanyl-D-glutamyl-meso-2,6-diaminopimeloyl-D-alanyl-D-alanine + UDP (R05032, EC 2.4.1.227). Catalysed by UDP-N-acetylglucosamine--N-acetylmuramyl-(pentapeptide) pyrophosphoryl-undecaprenol N-acetylglucosamine transferase: murG (KUI_1300).
- 3-Hydroxyanthranilate <=> Cinnavalininate. 2 3-Hydroxyanthranilate + 4 Oxygen <=> Cinnavalininate + 2 Superoxide + 2 Hydrogen peroxide + 2 H+ (R02670, EC 1.11.1.6). Catalysed by catalase: KUI_1309.
- Nicotinate D-ribonucleotide <=> Nicotinate. Nicotinate D-ribonucleotide + Diphosphate + ADP + Orthophosphate <=> Nicotinate + 5-Phospho-alpha-D-ribose 1-diphosphate + ATP + H2O + H+ (R01724, EC 6.3.4.21). Catalysed by nicotinate phosphoribosyltransferase: pncB (KUI_0486).
- Nicotinate <=> Nicotinamide. Nicotinamide + H2O <=> Nicotinate + Ammonia (R01268, EC 3.5.1.19). Catalysed by nicotinamidase/pyrazinamidase: KUI_0688.
- Nicotinate D-ribonucleotide <=> Nicotinate D-ribonucleoside. Nicotinate D-ribonucleotide + H2O <=> Nicotinate D-ribonucleoside + Orthophosphate (R03346, EC 3.1.3.5). Catalysed by 5'/3'-nucleotidase: surE.
- NAD+ <=> NADP+. ATP + NAD+ <=> ADP + NADP+ (R00104, EC 2.7.1.23). Catalysed by NAD+ kinase: nadK (KUI_1210).
- dGDP <=> dGMP. ATP + dGMP <=> ADP + dGDP (R02090, EC 2.7.4.8). Catalysed by guanylate kinase: gmk.
- dCDP <=> dCMP. ATP + dCMP <=> ADP + dCDP (R01665, EC 2.7.4.25). Catalysed by CMP/dCMP kinase: cmk.
- L-Alanine <=> D-Alanine (R00401, EC 5.1.1.1). Catalysed by alanine racemase: alr (KUI_0719).
- L-Arginine <=> D-Arginine (R00567, EC 5.1.1.10). Catalysed by amino-acid racemase: KUI_0958.
- D-Arginine <=> 5-Guanidino-2-oxopentanoate. D-Arginine + 2-Oxo acid <=> 5-Guanidino-2-oxopentanoate + D-Amino acid (R02924, EC 2.6.1.21). Catalysed by D-alanine transaminase: KUI_0058.
- Pyridoxal phosphate <=> Pyridoxamine phosphate. Pyridoxamine phosphate + H2O + Oxygen <=> Pyridoxal phosphate + Ammonia + Hydrogen peroxide (R00277, EC 1.4.3.5). Catalysed by pyridoxamine 5'-phosphate oxidase: pdxH.
- O-Phospho-L-serine <=> L-Cysteine. O-Phospho-L-serine + Hydrogen sulfide <=> L-Cysteine + Orthophosphate (R07274, EC 2.5.1.47). Catalysed by cysteine synthase: KUI_0667.
- dTTP <=> dTMP. dTTP + H2O <=> dTMP + Diphosphate (R11323, EC 3.6.1.-). Catalysed by nucleoside triphosphate pyrophosphatase: KUI_0529.
- Thymidine <=> dTMP. dTMP + H2O <=> Thymidine + Orthophosphate (R01569, EC 3.1.3.5). Catalysed by 5'/3'-nucleotidase: surE.
- 7,8-Diaminononanoate <=> 8-Amino-7-(carboxyamino)nonanoate. 7,8-Diaminononanoate + CO2 <=> 8-Amino-7-(carboxyamino)nonanoate (R12933, EC 6.3.3.3). Catalysed by dethiobiotin synthetase: KUI_0296.
- Biotin <=> Biotinyl-5'-AMP. ATP + Biotin <=> Diphosphate + Biotinyl-5'-AMP (R01074, EC 6.3.4.15). Catalysed by BirA family transcriptional regulator, biotin operon repressor / biotin---[acetyl-CoA-carboxylase] ligase: birA (KUI_0053).
- Biotinyl-5'-AMP <=> Holo-[carboxylase]. Biotinyl-5'-AMP + Apo-[carboxylase] <=> AMP + Holo-[carboxylase] (R05145, EC 6.3.4.15). Catalysed by BirA family transcriptional regulator, biotin operon repressor / biotin---[acetyl-CoA-carboxylase] ligase: birA.
- Tetrahydrobiopterin <=> 7,8-Dihydrobiopterin. Tetrahydrobiopterin + NADP+ <=> 7,8-Dihydrobiopterin + NADPH + H+ (R11765, EC 1.5.1.3). Catalysed by dihydrofolate reductase: folA.
- L-Ornithine <=> L-Proline. L-Ornithine <=> L-Proline + Ammonia (R00671, EC 4.3.1.12). Catalysed by ornithine cyclodeaminase: arcB (KUI_0789).
- Reduced FMN <=> Prenylated FMNH2. Dimethylallyl phosphate + Reduced FMN <=> Prenylated FMNH2 + Orthophosphate (R11225, EC 2.5.1.129). Catalysed by flavin prenyltransferase: KUI_0283.
- Propanoate <=> Propanoyl-CoA. ATP + Propanoate + CoA <=> AMP + Diphosphate + Propanoyl-CoA (R00925, EC 6.2.1.1). Catalysed by acetyl-CoA synthetase: KUI_0580.
- myo-Inositol 4-phosphate <=> myo-Inositol. myo-Inositol 4-phosphate + H2O <=> myo-Inositol + Orthophosphate (R01186, EC 3.1.3.25). Catalysed by myo-inositol-1(or 4)-monophosphatase: ssyA.
- L-Glutamate 5-semialdehyde <=> L-Glutamate. L-Glutamate 5-semialdehyde + NAD+ + H2O <=> L-Glutamate + NADH + H+ (R00245, EC 1.2.1.88). Catalysed by RHH-type transcriptional regulator, proline utilization regulon repressor / proline dehydrogenase / delta 1-pyrroline-5-carboxylate dehydrogenase: KUI_0395.
- sn-Glycerol 3-phosphate <=> Glycerone phosphate. sn-Glycerol 3-phosphate + NAD+ <=> Glycerone phosphate + NADH + H+ (R00842, EC 1.1.1.94). Catalysed by glycerol-3-phosphate dehydrogenase (NAD(P)+): gpsA (KUI_0146).
- sn-Glycerol 3-phosphate <=> Glycerone phosphate. sn-Glycerol 3-phosphate + NADP+ <=> Glycerone phosphate + NADPH + H+ (R00844, EC 1.1.1.94). Catalysed by glycerol-3-phosphate dehydrogenase (NAD(P)+): gpsA.
- sn-Glycerol 3-phosphate <=> 1-Acyl-sn-glycerol 3-phosphate. Acyl phosphate + sn-Glycerol 3-phosphate <=> 1-Acyl-sn-glycerol 3-phosphate + Orthophosphate (R12241, EC 2.3.1.275). Catalysed by acyl phosphate:glycerol-3-phosphate acyltransferase: plsY (KUI_0945).
- 1,2-Diacyl-sn-glycerol <=> Phosphatidate. ATP + 1,2-Diacyl-sn-glycerol <=> ADP + Phosphatidate (R02240, EC 2.7.1.107). Catalysed by diacylglycerol kinase (ATP): KUI_0374.
- Phosphatidylglycerophosphate <=> Phosphatidylglycerol. Phosphatidylglycerophosphate + H2O <=> Phosphatidylglycerol + Orthophosphate (R02029, EC 3.1.3.27). Catalysed by phosphatidylglycerophosphatase A: pgpA (KUI_0371).
- CDP-diacylglycerol + Phosphatidylglycerol <=> Cardiolipin. Phosphatidylglycerol + CDP-diacylglycerol <=> Cardiolipin + CMP (R02030, EC 2.7.8.41). Catalysed by cardiolipin synthase (CMP-forming): pgsA (KUI_0889).
- Cardiolipin <=> Phosphatidylglycerol. 2 Phosphatidylglycerol <=> Cardiolipin + Glycerol (R07390, EC 2.7.8.-). Catalysed by cardiolipin synthase A/B: KUI_0309.
- D-Glucose 6-phosphate <=> D-Fructose 6-phosphate (R00771, EC 5.3.1.9). Catalysed by glucose-6-phosphate isomerase: pgi.
- D-Ornithine <=> 5-Amino-2-oxopentanoic acid. D-Ornithine + 2-Oxo acid <=> 5-Amino-2-oxopentanoic acid + D-Amino acid (R02459, EC 2.6.1.21). Catalysed by D-alanine transaminase: KUI_0058.
- Glutathione <=> Cys-Gly. Glutathione + H2O <=> Cys-Gly + L-Glutamate (R00494, EC 3.4.19.13). Catalysed by gamma-glutamyltranspeptidase / glutathione hydrolase: ggt (KUI_0938).
- Cys-Gly <=> Glycine + L-Cysteine. Cys-Gly + H2O <=> L-Cysteine + Glycine (R00899, EC 3.4.11.1, 3.4.11.2, 3.4.13.-). Catalysed by leucyl aminopeptidase: pepA (KUI_0511); aminopeptidase N: pepN (KUI_0537); dipeptidase D: pepD (KUI_0587).
- Glutathione <=> (5-L-Glutamyl)-L-amino acid. Glutathione + L-Amino acid <=> Cys-Gly + (5-L-Glutamyl)-L-amino acid (R01262, EC 2.3.2.2). Catalysed by gamma-glutamyltranspeptidase / glutathione hydrolase: ggt.
- Glutathione <=> R-S-Glutathione. RX + Glutathione <=> Halide + R-S-Glutathione (R03522, EC 2.5.1.18). Catalysed by glutathione S-transferase: KUI_1537.
- R-S-Glutathione <=> R-S-Cysteinylglycine. R-S-Glutathione + H2O <=> R-S-Cysteinylglycine + L-Glutamate (R03916, EC 2.3.2.2). Catalysed by gamma-glutamyltranspeptidase / glutathione hydrolase: ggt.
- R-S-Cysteinylglycine <=> S-Substituted L-cysteine. R-S-Cysteinylglycine + H2O <=> S-Substituted L-cysteine + Glycine (R04951, EC 3.4.11.1, 3.4.11.2, 3.4.13.-). Catalysed by leucyl aminopeptidase: pepA; aminopeptidase N: pepN; dipeptidase D: pepD.
- Glutathione disulfide <=> Glutathione. 2 Glutathione + NADP+ <=> Glutathione disulfide + NADPH + H+ (R00115, EC 1.8.1.7). Catalysed by glutathione reductase (NADPH): KUI_0270.
- L-Asparagine <=> L-Aspartate. L-Asparagine + H2O <=> L-Aspartate + Ammonia (R00485, EC 3.5.1.1). Catalysed by L-asparaginase: KUI_0271; L-asparaginase / beta-aspartyl-peptidase: KUI_1371.
- L-Asparagine <=> L-Aspartate. ATP + L-Aspartate + L-Glutamine + H2O <=> AMP + Diphosphate + L-Asparagine + L-Glutamate (R00578, EC 6.3.5.4). Catalysed by asparagine synthase (glutamine-hydrolysing): KUI_0416.
- ITP <=> IMP. ITP + H2O <=> IMP + Diphosphate (R00720, EC 3.6.1.66). Catalysed by XTP/dITP diphosphohydrolase: KUI_1069.
- ITP <=> IDP. ATP + IDP <=> ADP + ITP (R00722, EC 2.7.4.6). Catalysed by nucleoside-diphosphate kinase: ndk.
- Ethanol <=> Acetaldehyde. Ethanol + NAD+ <=> Acetaldehyde + NADH + H+ (R00754, EC 1.1.1.1). Catalysed by alcohol / (R,R)-butanediol / aldehyde dehydrogenase: adh.
- O-Acetyl-L-homoserine <=> L-Homocysteine. O-Acetyl-L-homoserine + Hydrogen sulfide <=> L-Homocysteine + Acetate (R01287, EC 2.5.1.49). Catalysed by O-acetylhomoserine (thiol)-lyase: KUI_0752.
- Acyl-[acyl-carrier protein] <=> trans-2,3-Dehydroacyl-[acyl-carrier protein]. Acyl-[acyl-carrier protein] + NADP+ <=> trans-2,3-Dehydroacyl-[acyl-carrier protein] + NADPH + H+ (R01404, EC 1.3.1.10). Catalysed by enoyl-[acyl-carrier protein] reductase I: envM.
- Deoxycytidine <=> dCMP. dCMP + H2O <=> Deoxycytidine + Orthophosphate (R01664, EC 3.1.3.5). Catalysed by 5'/3'-nucleotidase: surE.
- Pyridoxal <=> Pyridoxamine. Pyridoxamine + H2O + Oxygen <=> Pyridoxal + Ammonia + Hydrogen peroxide (R01710, EC 1.4.3.5). Catalysed by pyridoxamine 5'-phosphate oxidase: pdxH.
- Pyridoxal <=> Pyridoxine. Pyridoxine + Oxygen <=> Pyridoxal + Hydrogen peroxide (R01711, EC 1.4.3.5). Catalysed by pyridoxamine 5'-phosphate oxidase: pdxH.
- (R)-S-Lactoylglutathione <=> (R)-Lactate. (R)-S-Lactoylglutathione + H2O <=> Glutathione + (R)-Lactate (R01736, EC 3.1.2.6). Catalysed by hydroxyacylglutathione hydrolase: gloB (KUI_1374).
- 2-Keto-D-gluconic acid <=> D-Gluconic acid. D-Gluconic acid + FAD <=> 2-Keto-D-gluconic acid + FADH2 (R01741, EC 1.1.99.3). Catalysed by gluconate 2-dehydrogenase (acceptor) , cytochrome c subunit: adhB (KUI_1449).
- O-Acetyl-L-homoserine <=> L-Homoserine. Acetyl-CoA + L-Homoserine <=> CoA + O-Acetyl-L-homoserine (R01776, EC 2.3.1.31). Catalysed by homoserine O-acetyltransferase/O-succinyltransferase: metX.
- O-Acetyl-L-homoserine <=> L-Homocysteine. O-Acetyl-L-homoserine + Thiosulfate + Thioredoxin + H+ <=> L-Homocysteine + Sulfite + Thioredoxin disulfide + Acetate (R02026). Catalysed by O-acetylhomoserine (thiol)-lyase: KUI_0752.
- Nicotinamide-beta-riboside <=> Nicotinamide D-ribonucleotide. Nicotinamide D-ribonucleotide + H2O <=> Nicotinamide-beta-riboside + Orthophosphate (R02323, EC 3.1.3.5). Catalysed by 5'/3'-nucleotidase: surE.
- Nicotinamide D-ribonucleotide <=> NAD+. ATP + Nicotinamide D-ribonucleotide <=> Diphosphate + NAD+ (R00137, EC 2.7.7.18). Catalysed by nicotinate-nucleotide adenylyltransferase: nadD.
- Nicotinamide D-ribonucleotide <=> Nicotinate D-ribonucleotide. Nicotinamide D-ribonucleotide + H2O <=> Nicotinate D-ribonucleotide + Ammonia (R02322, EC 3.5.1.42). Catalysed by nicotinamide-nucleotide amidase: cinA1 (KUI_0372).
- Deoxyuridine <=> dUMP. dUMP + H2O <=> Deoxyuridine + Orthophosphate (R02102, EC 3.1.3.5). Catalysed by 5'/3'-nucleotidase: surE.
- beta-D-Fructose 6-phosphate <=> alpha-D-Glucose 6-phosphate. alpha-D-Glucose 6-phosphate <=> beta-D-Fructose 6-phosphate (R02740, EC 5.3.1.9). Catalysed by glucose-6-phosphate isomerase: pgi.
- 3-Oxoacyl-[acyl-carrier protein] <=> (3R)-3-Hydroxyacyl-[acyl-carrier protein]. (3R)-3-Hydroxyacyl-[acyl-carrier protein] + NADP+ <=> 3-Oxoacyl-[acyl-carrier protein] + NADPH + H+ (R02767, EC 1.1.1.100). Catalysed by 3-oxoacyl-[acyl-carrier protein] reductase: fabG.
- (3R)-3-Hydroxyacyl-[acyl-carrier protein] <=> trans-2,3-Dehydroacyl-[acyl-carrier protein]. (3R)-3-Hydroxyacyl-[acyl-carrier protein] <=> trans-2,3-Dehydroacyl-[acyl-carrier protein] + H2O (R10208, EC 4.2.1.59). Catalysed by 3-hydroxyacyl-[acyl-carrier-protein] dehydratase: fabZ.
- UDP-N-acetylmuramoyl-L-alanine <=> UDP-N-acetylmuramoyl-L-alanyl-D-glutamate. ATP + UDP-N-acetylmuramoyl-L-alanine + D-Glutamate <=> ADP + Orthophosphate + UDP-N-acetylmuramoyl-L-alanyl-D-glutamate (R02783, EC 6.3.2.9). Catalysed by UDP-N-acetylmuramoylalanine--D-glutamate ligase: murD (KUI_1302).
- UDPMurNAc(oyl-L-Ala-D-gamma-Glu-L-Lys-D-Ala-D-Ala) <=> MurAc(oyl-L-Ala-D-gamma-Glu-L-Lys-D-Ala-D-Ala)-diphospho-undecaprenol. UDPMurNAc(oyl-L-Ala-D-gamma-Glu-L-Lys-D-Ala-D-Ala) + di-trans,poly-cis-Undecaprenyl phosphate <=> UMP + MurAc(oyl-L-Ala-D-gamma-Glu-L-Lys-D-Ala-D-Ala)-diphospho-undecaprenol (R05629, EC 2.7.8.13). Catalysed by phospho-N-acetylmuramoyl-pentapeptide-transferase: murX.
- MurAc(oyl-L-Ala-D-gamma-Glu-L-Lys-D-Ala-D-Ala)-diphospho-undecaprenol <=> Undecaprenyl-diphospho-N-acetylmuramoyl-(N-acetylglucosamine)-L-alanyl-gamma-D-glutamyl-L-lysyl-D-alanyl-D-alanine. MurAc(oyl-L-Ala-D-gamma-Glu-L-Lys-D-Ala-D-Ala)-diphospho-undecaprenol + UDP-N-acetyl-alpha-D-glucosamine <=> Undecaprenyl-diphospho-N-acetylmuramoyl-(N-acetylglucosamine)-L-alanyl-gamma-D-glutamyl-L-lysyl-D-alanyl-D-alanine + UDP (R05662, EC 2.4.1.227). Catalysed by UDP-N-acetylglucosamine--N-acetylmuramyl-(pentapeptide) pyrophosphoryl-undecaprenol N-acetylglucosamine transferase: murG.
- XTP <=> Xanthosine 5'-phosphate. XTP + H2O <=> Xanthosine 5'-phosphate + Diphosphate (R02720, EC 3.6.1.66). Catalysed by XTP/dITP diphosphohydrolase: KUI_1069.
- Pantetheine <=> Pantetheine 4'-phosphate. ATP + Pantetheine <=> ADP + Pantetheine 4'-phosphate (R02971, EC 2.7.1.33). Catalysed by type III pantothenate kinase: coaX.
- UDP-N-acetylmuramoyl-L-alanine <=> UDP-N-acetylmuramate. ATP + UDP-N-acetylmuramate + L-Alanine <=> ADP + Orthophosphate + UDP-N-acetylmuramoyl-L-alanine (R03193, EC 6.3.2.8). Catalysed by UDP-N-acetylmuramate--alanine ligase: murC (KUI_1299).
- 3'-AMP <=> Adenosine. 3'-AMP + H2O <=> Adenosine + Orthophosphate (R01562, EC 3.1.3.6). Catalysed by 5'/3'-nucleotidase: surE.
- 3'-UMP <=> Uridine. 3'-UMP + H2O <=> Uridine + Orthophosphate (R01877, EC 3.1.3.6). Catalysed by 5'/3'-nucleotidase: surE.
- Carbamate <=> Carbamoyl phosphate. ATP + Carbamate <=> ADP + Carbamoyl phosphate (R01395, EC 6.3.5.5). Catalysed by carbamoyl-phosphate synthase large subunit: carB; carbamoyl-phosphate synthase small subunit: carA.
- Glutaminyl-tRNA <=> L-Glutamine. ATP + L-Glutamine + tRNA(Gln) <=> AMP + Diphosphate + Glutaminyl-tRNA (R03652, EC 6.1.1.18). Catalysed by glutaminyl-tRNA synthetase: glnS (KUI_1323).
- Glutaminyl-tRNA <=> L-Glutamyl-tRNA(Gln). Glutaminyl-tRNA + L-Glutamate + Orthophosphate + ADP <=> L-Glutamyl-tRNA(Gln) + L-Glutamine + ATP + H2O (R03905, EC 6.3.5.7). Catalysed by aspartyl-tRNA(Asn)/glutamyl-tRNA(Gln) amidotransferase subunit A: gatA (KUI_0184); aspartyl-tRNA(Asn)/glutamyl-tRNA(Gln) amidotransferase subunit B: gatB (KUI_0183); aspartyl-tRNA(Asn)/glutamyl-tRNA(Gln) amidotransferase subunit C: gatC (KUI_0185).
- 3'-CMP <=> Cytidine. 3'-CMP + H2O <=> Cytidine + Orthophosphate (R02370, EC 3.1.3.6). Catalysed by 5'/3'-nucleotidase: surE.
- 2-Methylbut-2-enoyl-CoA <=> (S)-2-Methylbutanoyl-CoA. (S)-2-Methylbutanoyl-CoA + Acceptor <=> 2-Methylbut-2-enoyl-CoA + Reduced acceptor (R03172, EC 1.3.8.7). Catalysed by acyl-CoA dehydrogenase: acd12.
- Selenohomocysteine <=> L-Selenomethionine. Selenohomocysteine + 5-Methyltetrahydropteroyltri-L-glutamate <=> L-Selenomethionine + Tetrahydropteroyltri-L-glutamate (R09365, EC 2.1.1.14). Catalysed by 5-methyltetrahydropteroyltriglutamate--homocysteine methyltransferase: KUI_0338.
- L-Selenomethionine <=> Selenomethionyl-tRNA(Met). ATP + L-Selenomethionine + tRNA(Met) <=> AMP + Diphosphate + Selenomethionyl-tRNA(Met) (R04773, EC 6.1.1.10). Catalysed by methionyl-tRNA synthetase: metG (KUI_0331).
- Guanosine 3'-phosphate <=> Guanosine. Guanosine 3'-phosphate + H2O <=> Guanosine + Orthophosphate (R02148, EC 3.1.3.6). Catalysed by 5'/3'-nucleotidase: surE.
- Ethanol <=> Acetaldehyde. Ethanol + Ubiquinone <=> Acetaldehyde + Ubiquinol (R09479, EC 1.1.5.5). Catalysed by alcohol dehydrogenase (quinone), cytochrome c subunit: adhB.
- H. pylori KDO2-lipid IVA <=> Stearoyl-KDO2-lipid IVA. Octadecanoyl-[acyl-carrier protein] + H. pylori KDO2-lipid IVA <=> Stearoyl-KDO2-lipid IVA + Acyl-carrier protein (R12193, EC 2.3.1.-). Catalysed by Kdo2-lipid IVA lauroyltransferase/acyltransferase: lpxM.
- Acyl-[acyl-carrier protein] <=> Acyl phosphate. Acyl-[acyl-carrier protein] + Orthophosphate <=> Acyl phosphate + Acyl-carrier protein (R12240, EC 2.3.1.274). Catalysed by phosphate acyltransferase: plsX (KUI_0496).
- Acyl-[acyl-carrier protein] + Malonyl-[acyl-carrier protein] <=> 3-Oxoacyl-[acyl-carrier protein] + CO2 + Acyl-carrier protein (R02768, EC 2.3.1.179). Catalysed by 3-oxoacyl-[acyl-carrier-protein] synthase II: fabF.

[Other genes on the map]
- ccoN1 (KUI_0570): cytochrome c oxidase subunit I [K00404; EC 7.1.1.9]
- KUI_0571: putative cytochrome C oxidase subunit [K00405]
- KUI_0573: putative cytochrome C oxidase subunit [K00406]
- KUI_0572: putative cytochrome C oxidase subunit [K00407]
- petA (KUI_1466): ubiquinol-cytochrome c reductase iron-sulfur subunit [K00411; EC 7.1.1.8]
- petB (KUI_1465): cytochrome b [K00412]
- petC (KUI_1464): cytochrome c1 [K00413]
- atpB (KUI_0156): ATP synthase subunit a [K02108]
- atpF (KUI_0158): ATP synthase subunit b [K02109]
- atpE (KUI_0157): ATP synthase c chain [K02110]
- atpA (KUI_0160): ATP synthase subunit alpha [K02111; EC 7.1.2.2, 7.2.2.1]
- atpD (KUI_0162): ATP synthase subunit beta [K02112; EC 7.1.2.2, 7.2.2.1]
- atpH (KUI_0159): ATP synthase subunit delta [K02113]
- atpC (KUI_0163): ATP synthase epsilon chain [K02114]
- atpG (KUI_0161): ATP synthase gamma chain [K02115]
- waaC (KUI_0051): heptosyl transferase I [K02841; EC 2.4.99.23]
- waaF (KUI_0730): ADP-heptose-LPS heptosyltransferase II [K02843; EC 2.4.99.24]
- KUI_1243: putative O-antigen ligase [K02847; EC 2.4.99.26]
- ftsI (KUI_1305): cell division protein FtsI [K03587; EC 3.4.16.4]
- KUI_1496: penicillin-binding protein 1a [K05366; EC 2.4.99.28, 3.4.16.4]
- mrdA (KUI_0189): penicillin-binding protein [K05515; EC 3.4.16.4]
- KUI_0057: putative penicillin-binding protein [K07258; EC 3.4.16.4]

[Modules complete in this genome]
- Serine biosynthesis, glycerate-3P => serine (M00020)
- Cysteine biosynthesis, serine => cysteine (M00021)
- Phenylalanine biosynthesis, chorismate => phenylpyruvate => phenylalanine (M00024)
- Tyrosine biosynthesis, chorismate => HPP => tyrosine (M00025)
- Tetrahydrofolate biosynthesis, GTP => THF (M00126)
- De novo purine biosynthesis, PRPP + glutamine => IMP (M00048)
- Adenine ribonucleotide biosynthesis, IMP => ADP,ATP (M00049)
- Guanine ribonucleotide biosynthesis, IMP => GDP,GTP (M00050)
- Pyrimidine ribonucleotide biosynthesis, UMP => UDP/UTP,CDP/CTP (M00052)
- Cytochrome c oxidase, cbb3-type (M00156)
- Deoxyribonucleotide biosynthesis, ADP/GDP/CDP/UDP => dATP/dGTP/dCTP/dUTP (M00053)
- CMP-KDO biosynthesis, ribulose-5P => CMP-KDO (M00063)
- Histidine degradation, histidine => N-formiminoglutamate => glutamate (M00045)
- NADH:quinone oxidoreductase, prokaryotes (M00144)
- Succinate dehydrogenase, prokaryotes (M00149)
- Citrate cycle, first carbon oxidation, oxaloacetate => 2-oxoglutarate (M00010)
- Citrate cycle, second carbon oxidation, 2-oxoglutarate => oxaloacetate (M00011)
- PRPP biosynthesis, ribose-5P => PRPP (M00005)
- Citrate cycle (TCA cycle, Krebs cycle) (M00009)
- Lysine biosynthesis, succinyl-DAP pathway, aspartate => lysine (M00016)
- Threonine biosynthesis, aspartate => homoserine => threonine (M00018)
- Coenzyme A biosynthesis, pantothenate => CoA (M00120)
- Heme biosynthesis, plants and bacteria, glutamate => heme (M00121)
- Biotin biosynthesis, pimeloyl-ACP/CoA => biotin (M00123)
- Cytochrome bc1 complex respiratory unit (M00151)
- Glycine cleavage system (M00621)
- Pimeloyl-ACP biosynthesis, BioC-BioH pathway, malonyl-ACP => pimeloyl-ACP (M00572)
- F-type ATPase, prokaryotes and chloroplasts (M00157)
- Leucine biosynthesis, 2-oxoisovalerate => 2-oxoisocaproate (M00432)
- Fatty acid biosynthesis, initiation (M00082)
- Fatty acid biosynthesis, elongation (M00083)
- Pyruvate oxidation, pyruvate => acetyl-CoA (M00307)
- Arginine biosynthesis, ornithine => arginine (M00844)
- Lipoic acid biosynthesis, plants and bacteria, octanoyl-ACP => dihydrolipoyl-E2/H (M00881)
- Pyrimidine deoxyribonucleotide biosynthesis, UDP => dTTP (M00938)
- Proline degradation, proline => glutamate (M00970)
- UDP-GlcNAc biosynthesis, prokaryotes, Fru-6P => UDP-GlcNAc (M00909)
- UDP-MurNAc biosynthesis, Fru-6P => UDP-MurNAc (M00995)
- PreQ1 biosynthesis, GTP => 7-Aminomethyl-7-deazaguanine (M00988)
- UDP-ManNAc3NAcA biosynthesis, UDP-GlcNAc => UDP-ManNAc3NAcA (M01035)
- UDP-MurNAc biosynthesis, anhMurNAc => UDP-MurNAc (M00996)

[Related pathways]
- Glycolysis / Gluconeogenesis; Citrate cycle (TCA cycle); Pentose phosphate pathway; Pentose and glucuronate interconversions; Fructose and mannose metabolism; Galactose metabolism; Fatty acid biosynthesis; Fatty acid degradation; Ubiquinone and other terpenoid-quinone biosynthesis; Oxidative phosphorylation; Arginine biosynthesis; Purine metabolism; Pyrimidine metabolism; Alanine, aspartate and glutamate metabolism; Glycine, serine and threonine metabolism; Monobactam biosynthesis; Cysteine and methionine metabolism; Valine, leucine and isoleucine degradation; Valine, leucine and isoleucine biosynthesis; Lysine biosynthesis; Lysine degradation; Arginine and proline metabolism; Histidine metabolism; Tyrosine metabolism; Phenylalanine metabolism; Tryptophan metabolism; Phenylalanine, tyrosine and tryptophan biosynthesis; Novobiocin biosynthesis; Selenocompound metabolism; Cyanoamino acid metabolism; D-Amino acid metabolism; Glutathione metabolism; Starch and sucrose metabolism; Amino sugar and nucleotide sugar metabolism; Streptomycin biosynthesis; Polyketide sugar unit biosynthesis; Lipopolysaccharide biosynthesis; O-Antigen nucleotide sugar biosynthesis; Exopolysaccharide biosynthesis; Peptidoglycan biosynthesis; Teichoic acid biosynthesis; Glycerolipid metabolism; Inositol phosphate metabolism; Glycerophospholipid metabolism; Pyruvate metabolism; Glyoxylate and dicarboxylate metabolism; Propanoate metabolism; Butanoate metabolism; C5-Branched dibasic acid metabolism; One carbon pool by folate; Methane metabolism; Carbon fixation by Calvin cycle; Other carbon fixation pathways; Thiamine metabolism; Riboflavin metabolism; Vitamin B6 metabolism; Nicotinate and nicotinamide metabolism; Pantothenate and CoA biosynthesis; Biotin metabolism; Lipoic acid metabolism; Folate biosynthesis; Porphyrin metabolism; Terpenoid backbone biosynthesis; Carotenoid biosynthesis; Nitrogen metabolism; Sulfur metabolism
